The Consensus Genome-Scale Metabolic Model of Yeast (kaistsystemsbiology/MEResource): Amino sugar and nucleotide sugar metabolism
Organism: Saccharomyces cerevisiae S288C
5 reactions and 9 genes.
The model file names no subsystems; reactions are grouped by the subsystem or pathway that their identifiers have in BiGG, VMH, KEGG or MetaCyc, so a group may be only a fragment of its pathway.

- N-acetyl-D-glucosamine 6-phosphate <-> N-acetyl-alpha-D-glucosamine 1-phosphate in the cytoplasm. phosphoacetylglucosamine mutase (EC 5.4.2.3), encoded by PCM1 [YEL058W]. PMID 8174553.
- H+ + N-acetyl-alpha-D-glucosamine 1-phosphate + UTP <-> diphosphate + UDP-N-acetyl-alpha-D-glucosamine in the cytoplasm. UDP-N-acetylglucosamine diphosphorylase (EC 2.7.7.23), encoded by QRI1 [YDL103C]. PMID 16408321.
- UDP-N-acetyl-alpha-D-glucosamine -> chitin + H+ + UDP in the cytoplasm. chitin synthase (EC 2.4.1.16), encoded by CHS3 [YBR023C] or CHS2 [YBR038W] or CHS1 [YNL192W]. PMID 16408321.
- chitin [cytoplasm] + H2O [cytoplasm] -> acetate [cytoplasm] + chitosan [cell envelope] + H+ [cytoplasm]. chitin deacetylase (EC 3.5.1.41), encoded by CDA1 [YLR307W] or CDA2 [YLR308W].
- NADH + 2 Ferricytochrome b5 <-> H+ + 2 Ferrocytochrome b5 in the endoplasmic reticulum membrane. NADH:ferricytochrome-b5 oxidoreductase (EC 1.6.2.2), encoded by CBR1 [YIL043C] or PGA3 [YML125C].

Genes: CDA1, CDA2, CHS3, CHS2, CHS1, PCM1, QRI1, CBR1, PGA3